One subsystem of CAG-269_sp904384245 (ParkinsonLab/Chicken_microbiome), a genome-scale metabolic model of an organism or community that the file does not name: 4 reactions and 1 gene.

reaction | equation | compartment | EC | gene rule | PMID
Plastoquinol:oxidized-plastocyanin oxidoreductase | Plastoquinol-1 + 2 Oxidized plastocyanin -> 2 H+ + 2 Reduced plastocyanin + Plastoquinone-1 | cytosol | 7.1.1.6, 1.10.9.1 | k141_147_12142_10682 | -
Plastoquinol:oxidized-plastocyanin oxidoreductase | 2 Oxidized plastocyanin + Plastoquinol-9 -> 2 H+ + 2 Reduced plastocyanin + Plastoquinone A | cytosol | 7.1.1.6, 1.10.9.1 | k141_147_12142_10682 | -
plastoquinol-plastocyanin reductase | 2 H+ [cytosol] + 2 Oxidized-Plastocyanins [cytosol] + (all-E)-2,3-dimethyl-5-(3,7,11,15,19,23,27,31,35-nonamethyl-2,6,10,14,18,22,26,30,34-hexatricontanonaenyl)-1,4-benzenediol [cytosol] -> 4 H+ [extracellular space] + (all-E)-2,3-dimethyl-5-(3,7,11,15,19,23,27,31,35-nonamethyl-2,6,10,14,18,22,26,30,34-hexatricontanonaenyl)-2,5-cyclohexadiene-1-4-dione [cytosol] + 2 Plastocyanin-Reduced [cytosol] | several | 7.1.1.6, 1.10.9.1 | k141_147_12142_10682 | -
plastoquinol-plastocyanin reductase | 2 Oxidized-Plastocyanins + plastoquinol A -> 4 H+ + Plastoquinone A + 2 Plastocyanin-Reduced | cytosol | 7.1.1.6, 1.10.9.1 | k141_147_12142_10682 | -

Subsystem: NADPH to cytochrome c oxidase via plastocyanin